Eubacterium siraeum DSM 15702 (cgj-tang/MAMBO_MCMC_run): Terpenoid backbone biosynthesis
Organism: [Eubacterium] siraeum DSM 15702
5 reactions and 3 genes.
The model file names no subsystems; reactions are grouped by the subsystem or pathway that their identifiers have in BiGG, VMH, KEGG or MetaCyc, so a group may be only a fragment of its pathway.

- 1-hydroxy-2-methyl-2-(E)-butenyl 4-diphosphate + H+ + NADPH <=> Dimethylallyl diphosphate + H2O + NADP+ in the cytosol. 4-hydroxy-3-methylbut-2-enyl diphosphate reductase (NADP), reversible (EC 1.17.1.2), encoded by 0000000.0.peg.1901 [g138].
- 1-deoxy-D-xylulose 5-phosphate + H+ + NADPH <=> 2-C-methyl-D-erythritol 4-phosphate + NADP+ in the cytosol. 1-deoxy-D-xylulose reductoisomerase, reversible (EC 1.1.1.267), encoded by 0000000.0.peg.1259 [g145].
- 1-hydroxy-2-methyl-2-(E)-butenyl 4-diphosphate + H+ + NADPH => H2O + Isopentenyl diphosphate + NADP+ in the cytosol. isopentenyl-diphosphateNAD(P)+ oxidoreductase (EC 1.17.1.2), encoded by 0000000.0.peg.1901 [g138].
- 2-trans,6-trans,10-trans-geranylgeranyl diphosphate(3-) + Isopentenyl diphosphate => all-trans-Pentaprenyl diphosphate + Diphosphate in the cytosol. geranylgeranyltranstransferase (EC 2.5.1.81), encoded by 0000000.0.peg.518 [g162].
- Isopentenyl diphosphate + all-trans-Pentaprenyl diphosphate => all-trans-Hexaprenyl diphosphate + Diphosphate in the cytosol. trans-pentaprenyltranstransferase (EC 2.5.1.90), encoded by 0000000.0.peg.518 [g162].

Genes: 0000000.0.peg.1901, 0000000.0.peg.1259, 0000000.0.peg.518